thiazole component of thiamine diphosphate biosynthesis I in an organism or community that the file does not name
Subsystem of Oscillatoria-nigro-viridis (paromita98/RECONSTRUCTION-OF-GENOME-SCALE-METABOLIC-MODEL), a genome-scale metabolic model of an organism or community that the file does not name. It holds 4 reactions and 5 genes.

- H+ + Pyruvate + Glyceraldehyde3-phosphate → CO2 + 1-deoxy-D-xylulose5-phosphate in the cytosol. 1-Deoxy-D-xylulose-5-phosphate pyruvate-lyase (carboxylating) (EC 2.2.1.7, 4.1.3.37), encoded by NC_019729_1_4121925_4123823.
- 1-deoxy-D-xylulose5-phosphate + Iminoglycine + C-terminal Gly-NH-CH(2)-C(O)SH residue → 2 H2O + (2R,5Z)-4-methyl-5-[2-(phosphonatooxy)ethylidene]-2,5-dihydro-1,3-thiazole-2-carboxylate + C-terminal Gly-Gly residue in the cytosol. thiazole synthase (EC 2.8.1.10), encoded by NC_019729_1_4085311_4086093.
- L-Cysteine + a [ThiI sulfur-carrier protein]-L-cysteine → L-Alanine + a ThiI persulfide in the cytosol. RXN-9787 (EC 2.8.1.7), encoded by NC_019729_1_1604450_1603296 or NC_019729_1_2178272_2177136 or NC_019729_1_3831636_3830422.
- 2 Reducedferredoxin + a ThiI persulfide + Adenylated-ThiS-Proteins → AMP + 2 Oxidizedferredoxin + a [ThiI sulfur-carrier protein]-L-cysteine + C-terminal Gly-NH-CH(2)-C(O)SH residue in the cytosol. RXN-9788 (EC 2.8.1.7), encoded by NC_019729_1_1604450_1603296 or NC_019729_1_2178272_2177136 or NC_019729_1_3831636_3830422.